Pathway: Monobactam biosynthesis - Streptococcus pneumoniae R6 (avirulent serotype 2)
KEGG pathway spr00261
Organism: Streptococcus pneumoniae R6 (avirulent serotype 2) (Prokaryotes > Bacteria > Bacilli > Streptococcus)
Derived from the reference map by orthology, which does not show that the pathway is active here.
Class: Metabolism > Biosynthesis of other secondary metabolites

Monobactams are beta-lactam antibiotics containing a monocyclic beta-lactam nucleus, which is structurally different from penicillin and cephalosporin core structures with another fused ring. This diagram shows biosynthesis of nocardicin A, a naturally occurring monobactam, via the pentapeptide formed by condensation of L-4-hydroxyphenylglycine (L-pHPG), L-arginine and L-serine. Other naturally occurring monobactams are also shown but the biosynthetic pathway is not yet fully characterized. Sulfazecin and other 3-aminomonobactamic acid derivatives are derived from serine or threonine, and tabtoxinine-beta-lactam is a phytotoxin. Aztreonam, a synthetic monobactam originally isolated as SQ 26,180 from Chromobacterium violaceum, is the first clinically used monobactam.

## Reactions
  L-Aspartate => 4-Phospho-L-aspartate. ATP + L-Aspartate <=> ADP + 4-Phospho-L-aspartate (R00480, EC 2.7.2.4). Catalysed by aspartate kinase: lysC (spr0374).
  Pyruvate + L-Aspartate 4-semialdehyde => (2S,4S)-4-Hydroxy-2,3,4,5-tetrahydrodipicolinate. L-Aspartate 4-semialdehyde + Pyruvate <=> (2S,4S)-4-Hydroxy-2,3,4,5-tetrahydrodipicolinate + H2O (R10147, EC 4.3.3.7). Catalysed by 4-hydroxy-tetrahydrodipicolinate synthase: dapA (spr0919).
  (2S,4S)-4-Hydroxy-2,3,4,5-tetrahydrodipicolinate => 2,3,4,5-Tetrahydrodipicolinate. 2,3,4,5-Tetrahydrodipicolinate + NAD+ + H2O <=> (2S,4S)-4-Hydroxy-2,3,4,5-tetrahydrodipicolinate + NADH + H+ (R04198, EC 1.17.1.8). Catalysed by 4-hydroxy-tetrahydrodipicolinate reductase: dapB (spr1414).
  (2S,4S)-4-Hydroxy-2,3,4,5-tetrahydrodipicolinate => 2,3,4,5-Tetrahydrodipicolinate. 2,3,4,5-Tetrahydrodipicolinate + NADP+ + H2O <=> (2S,4S)-4-Hydroxy-2,3,4,5-tetrahydrodipicolinate + NADPH + H+ (R04199, EC 1.17.1.8). Catalysed by 4-hydroxy-tetrahydrodipicolinate reductase: dapB.

## Other genes on the map
  asd (spr0918): Aspartate beta-semialdehyde dehydrogenase [K00133; EC 1.2.1.11]
